Arachidonic acid metabolism in Homo sapiens
Subsystem of Generic genome-scale metabolic model of Homo sapiens (vttresearch/Comp2GPR), a genome-scale metabolic model of Homo sapiens. It holds 74 reactions and 72 genes.
The model file names no subsystems; reactions are grouped by the subsystem or pathway that their identifiers have in BiGG, VMH, KEGG or MetaCyc, so a group may be only a fragment of its pathway.

reaction | equation | compartment | EC | gene rule | PMID
MAR00944: unspecific monooxygenase (arachidonate) | arachidonate + FADH2 + O2 => 5,6-EET + FAD + H2O | endoplasmic reticulum | 1.14.14.1 | CYP3A43 or CYP2D6 or CYP3A5 or CYP2C18 or CYP2E1 or CYP2J2 or CYP1B1 or CYP2C9 or CYP2C8 or CYP1A1 or CYP1A2 or CYP4B1 or CYP2U1 or CYP3A4 or CYP3A7 or CYP2C19 or CYP2S1 or CYP4F11 or CYP4Z1 or CYP4F12 or CYP4F8 or CYP2B6 or CYP2F1 or CYP2A13 or CYP2A7 or CYP2A6 | 8651708
MAR00948: unspecific monooxygenase (arachidonate) | arachidonate + FADH2 + O2 => 8,9-EET + FAD + H2O | endoplasmic reticulum | 1.14.14.1 | CYP3A43 or CYP2D6 or CYP3A5 or CYP2C18 or CYP2E1 or CYP2J2 or CYP1B1 or CYP2C9 or CYP2C8 or CYP1A1 or CYP1A2 or CYP4B1 or CYP2U1 or CYP3A4 or CYP3A7 or CYP2C19 or CYP2S1 or CYP4F11 or CYP4Z1 or CYP4F12 or CYP4F8 or CYP2B6 or CYP2F1 or CYP2A13 or CYP2A7 or CYP2A6 | 8651708
MAR00956: unspecific monooxygenase (arachidonate) | arachidonate + FADH2 + O2 => 14,15-EET + FAD + H2O | endoplasmic reticulum | 1.14.14.1 | CYP3A43 or CYP2D6 or CYP3A5 or CYP2C18 or CYP2E1 or CYP2J2 or CYP1B1 or CYP2C9 or CYP2C8 or CYP1A1 or CYP1A2 or CYP4B1 or CYP2U1 or CYP3A4 or CYP3A7 or CYP2C19 or CYP2S1 or CYP4F11 or CYP4Z1 or CYP4F12 or CYP4X1 or CYP4F8 or CYP2B6 or CYP2F1 or CYP2A13 or CYP2A7 or CYP2A6 | 8651708
MAR00963: Glutathione: 5-HPETE oxidoreductase | 5(S)-HPETE + 2 GSH => 5(S)-HETE + GSSG + H2O | mitochondria | 1.11.1.9 | GPX7 or PRDX6 or GPX8 or GPX4 or GPX2 or GPX6 or GPX3 or GPX5 or GPX1 | -
MAR03894: Carbonyl Reductase (NADPH) | 5(S)-HETE + NADP+ <=> 5-oxo-ETE + H+ + NADPH | mitochondria | 1.1.1.184 | DHRS4 | 1326548, 7929234
MAR03934: Arachidonate 12-Lipoxygenase | 2 5-oxo-ETE + O2 => 2 5-oxo-12-HETE | mitochondria | 1.13.11.31 | - | 1326548, 7929234
MAR03887: Carbonyl Reductase (NADPH) | leukotriene B4 + NADP+ <=> 5-oxo-12-HETE + H+ + NADPH | mitochondria | 1.1.1.184 | DHRS4 | 1326548, 7929234
MAR00989: (15S)-15-Hydroxy-5,8,11-cis-13-trans-icosatetraenoate:NADP+ 15-oxidoreductase | 15(S)-HETE + NADP+ => 15-oxoETE + H+ + NADPH | cytosol | 1.1.1.232 | - | -
MAR00990: (15S)-15-Hydroxy-5,8,11-cis-13-trans-icosatetraenoate:NAD+ 15-oxidoreductase | 15(S)-HETE + NAD+ => 15-oxoETE + H+ + NADH | cytosol | 1.1.1.232 | - | -
MAR00992: unspecific monooxygenase (11,12,15-THETA) | 11,12,15-THETA <=> 15H-11,12-EETA + H2O | cytosol | 1.14.14.1 | CYP3A43 or CYP2D6 or CYP3A5 or CYP2C18 or CYP2E1 or CYP2J2 or CYP1B1 or CYP2C9 or CYP2C8 or CYP1A1 or CYP1A2 or CYP4B1 or CYP2U1 or CYP3A4 or CYP3A7 or CYP2C19 or CYP2S1 or CYP4F11 or CYP4Z1 or CYP4F12 or CYP4F8 or CYP2B6 or CYP2F1 or CYP2A13 or CYP2A7 or CYP2A6 | -
MAR00991: unspecific monooxygenase (15(S)-HPETE) | 15(S)-HPETE <=> 15H-11,12-EETA | cytosol | 1.14.14.1 | CYP3A43 or CYP2D6 or CYP3A5 or CYP2C18 or CYP2E1 or CYP2J2 or CYP1B1 or CYP2C9 or CYP2C8 or CYP1A1 or CYP1A2 or CYP4B1 or CYP2U1 or CYP3A4 or CYP3A7 or CYP2C19 or CYP2S1 or CYP4F11 or CYP4Z1 or CYP4F12 or CYP4F8 or CYP2B6 or CYP2F1 or CYP2A13 or CYP2A7 or CYP2A6 | -
MAR00994: unspecific monooxygenase (11,14,15-THETA) | 11,14,15-THETA <=> 11h-14,15-EETA + H2O | cytosol | 1.14.14.1 | CYP3A43 or CYP2D6 or CYP3A5 or CYP2C18 or CYP2E1 or CYP2J2 or CYP1B1 or CYP2C9 or CYP2C8 or CYP1A1 or CYP1A2 or CYP4B1 or CYP2U1 or CYP3A4 or CYP3A7 or CYP2C19 or CYP2S1 or CYP4F11 or CYP4Z1 or CYP4F12 or CYP4F8 or CYP2B6 or CYP2F1 or CYP2A13 or CYP2A7 or CYP2A6 | -
MAR00993: unspecific monooxygenase (11h-14,15-EETA) | 11h-14,15-EETA <=> 15(S)-HPETE | cytosol | 1.14.14.1 | CYP3A43 or CYP2D6 or CYP3A5 or CYP2C18 or CYP2E1 or CYP2J2 or CYP1B1 or CYP2C9 or CYP2C8 or CYP1A1 or CYP1A2 or CYP4B1 or CYP2U1 or CYP3A4 or CYP3A7 or CYP2C19 or CYP2S1 or CYP4F11 or CYP4Z1 or CYP4F12 or CYP4F8 or CYP2B6 or CYP2F1 or CYP2A13 or CYP2A7 or CYP2A6 | -
MAR00988: Glutathione: 15-HPETE oxidoreductase | 15(S)-HETE + GSSG + H2O <=> 15(S)-HPETE + 2 GSH | cytosol | 1.11.1.9 | GPX7 or PRDX6 or GPX8 or GPX4 or GPX2 or GPX6 or GPX3 or GPX5 or GPX1 | -
MAR01010: arachidonate 12-lipoxygenase, 12S type (14,15-DiHETE) | 14,15-DiHETE <=> 15(S)-HPETE | cytosol | 1.13.11.31 | ALOX12 | 10224163
MAR00960: Glutathione: 5-HPETE oxidoreductase | 5(S)-HPETE + 2 GSH => 5(S)-HETE + GSSG + H2O | cytosol | 1.11.1.9 | GPX7 or PRDX6 or GPX8 or GPX4 or GPX2 or GPX6 or GPX3 or GPX5 or GPX1 | -
MAR00969: leukotriene-B4 20-monooxygenase (5(S)-HETE) | 5(S)-HETE + H+ + NADPH + O2 => 20-hydroxy-5S-HETE + H2O + NADP+ | cytosol | 1.14.14.94 | CYP4F11 or CYP4F22 or CYP4F2 or CYP4F8 or CYP4F3 | 7929234, 1326548
MAR01037: arachidonate 12-lipoxygenase, 12S type (12(S)-HPETE) | 12(S)-HPETE + 2 GSH => 12(S)-HETE + GSSG + H2O | cytosol | 1.13.11.31 | ALOX12 | -
MAR01075: arachidonate 5-lipoxygenase (12(S)-HETE) | 12(S)-HETE + 2 H+ + O2 => H2O + leukotriene B4 | cytosol | 1.13.11.34 | ALOX5 | 9837935, 2377602, 10224163
MAR01126: cytochrome P450 (leukotriene B4) | H+ + leukotriene B4 + NADPH + O2 => 20-OH-LTB4 + H2O + NADP+ | cytosol | 1.14.14.94 | CYP4F11 or CYP4F22 or CYP4F2 or CYP4F8 or CYP4F3 | -
MAR03886: Carbonyl Reductase (NADPH) | leukotriene B4 + NADP+ <=> 5-oxo-12-HETE + H+ + NADPH | cytosol | 1.1.1.184 | CBR1 or CBR3 | 1326548, 7929234
MAR00979: 5-oxo-12-HETE to 5-oxo-6-trans-LTB4 conversion | 5-oxo-12-HETE <=> 5-oxo-6-trans-LTB4 | cytosol | - | - | 1326548, 7929234
MAR03909: Leukotriene-B4 20-Monooxygenase | H+ + leukotriene B4 + NADPH + O2 => 5,12,20-TriHETE + H2O + NADP+ | cytosol | 1.14.14.94 | - | 10224163, 2377602, 9837935
MAR01011: arachidonate 12-lipoxygenase, 12S type (14,15-DiHETE) | 14,15-DiHETE <=> 15(S)-HPETE | nucleus | 1.13.11.31 | ALOX12 | 10224163
MAR01020: microsomal epoxide hydrolase (5,6-epoxytetraene) | 5,6-epoxytetraene + H2O <=> lipoxin B4 | cytosol | 3.3.2.9, 3.3.2.10 | EPHX2 or EPHX1 | 11323741, 9870464
MAR01021: microsomal epoxide hydrolase (5,6-epoxytetraene) | 5,6-epoxytetraene + H2O <=> lipoxin B4 | nucleus | 3.3.2.9, 3.3.2.10 | EPHX2 or EPHX1 | 11323741, 9870464
MAR01022: microsomal epoxide hydrolase (5,6-epoxytetraene) | 5,6-epoxytetraene + H2O <=> lipoxin B4 | endoplasmic reticulum | 3.3.2.9, 3.3.2.10 | EPHX2 or EPHX1 | 11323741, 9870464
MAR01023: microsomal epoxide hydrolase (5,6-epoxytetraene) | 5,6-epoxytetraene + H2O <=> lipoxin B4 | peroxisome | 3.3.2.9, 3.3.2.10 | EPHX2 or EPHX1 | 11323741, 9870464
MAR01025: microsomal epoxide hydrolase (5,6-epoxytetraene) | 5,6-epoxytetraene + H2O <=> lipoxin A4 | cytosol | 3.3.2.9, 3.3.2.10 | EPHX2 or EPHX1 | 9870464, 11323741
MAR01026: microsomal epoxide hydrolase (5,6-epoxytetraene) | 5,6-epoxytetraene + H2O <=> lipoxin A4 | nucleus | 3.3.2.9, 3.3.2.10 | EPHX2 or EPHX1 | 9870464, 11323741
MAR01027: microsomal epoxide hydrolase (5,6-epoxytetraene) | 5,6-epoxytetraene + H2O <=> lipoxin A4 | endoplasmic reticulum | 3.3.2.9, 3.3.2.10 | EPHX2 or EPHX1 | 9870464, 11323741
MAR01028: microsomal epoxide hydrolase (5,6-epoxytetraene) | 5,6-epoxytetraene + H2O <=> lipoxin A4 | peroxisome | 3.3.2.9, 3.3.2.10 | EPHX2 or EPHX1 | 9870464, 11323741
MAR01039: arachidonate 12-lipoxygenase, 12S type (12(S)-HPETE) | 12(S)-HPETE + 2 GSH => 12(S)-HETE + GSSG + H2O | endoplasmic reticulum | 1.13.11.31 | ALOX12 | -
MAR01077: arachidonate 5-lipoxygenase (12(S)-HETE) | 12(S)-HETE + 2 H+ + O2 => H2O + leukotriene B4 | endoplasmic reticulum | 1.13.11.34 | ALOX5 | 9837935, 2377602, 10224163
MAR01128: cytochrome P450 (leukotriene B4) | H+ + leukotriene B4 + NADPH + O2 => 20-OH-LTB4 + H2O + NADP+ | endoplasmic reticulum | 1.14.14.94 | CYP4F11 or CYP4F22 or CYP4F2 or CYP4F8 or CYP4F3 | -
MAR03913: Leukotriene-B4 20-Monooxygenase | H+ + leukotriene B4 + NADPH + O2 => 5,12,20-TriHETE + H2O + NADP+ | endoplasmic reticulum | 1.14.14.94 | CYP4F22 or CYP4F2 or CYP4F3 | 10224163, 2377602, 9837935
MAR01041: 12-HPETE hydroxymutase | 12(S)-HPETE <=> hepoxilin B3 | cytosol | 5.4.4.- | - | -
MAR01042: Hepoxilin B3 hydrolase | H2O + hepoxilin B3 <=> trioxilin B3 | cytosol | - | - | -
MAR01043: 12-HPETE hydroxymutase | 12(S)-HPETE <=> hepoxilin A3 | cytosol | 1.11.1.9 | GPX7 or PRDX6 or GPX8 or GPX4 or GPX2 or GPX6 or GPX3 or GPX5 or GPX1 | 9837935, 3942774, 2377602, 10224163
MAR01045: 12-HPETE hydroxymutase | 12(S)-HPETE <=> hepoxilin A3 | extracellular | 1.11.1.9 | GPX7 or PRDX6 or GPX8 or GPX4 or GPX2 or GPX6 or GPX3 or GPX5 or GPX1 | 9837935, 3942774, 2377602, 10224163
MAR01048: 12-HPETE hydroxymutase | 12(S)-HPETE <=> hepoxilin A3 | peroxisome | 1.11.1.9 | GPX7 or PRDX6 or GPX8 or GPX4 or GPX2 or GPX6 or GPX3 or GPX5 or GPX1 | 9837935, 3942774, 2377602, 10224163
MAR01049: 12-HPETE hydroxymutase | 12(S)-HPETE <=> hepoxilin A3 | endoplasmic reticulum | 1.11.1.9 | GPX7 or PRDX6 or GPX8 or GPX4 or GPX2 or GPX6 or GPX3 or GPX5 or GPX1 | 9837935, 3942774, 2377602, 10224163
MAR01098: 13,14-dihydro-15-oxo-lipoxin A4 oxidation | 13,14-dihydro-15-oxo-lipoxin A4 + NADP+ <=> 15-oxo-lipoxin A4 + H+ + NADPH | cytosol | 1.1.1.- | HSD3B7 or DHRS2 or HTATIP2 or MDH1B or RDH12 or CBR4 or CTBP1 or BDH2 or HSD11B1L or SDR9C7 or SDR16C5 or SDR42E2 or SDR42E1 or WWOX or AKR1C1 or ADH5 or AKR1B10 or HSD17B11 or AKR1C4 or HSD17B8 or AKR1B15 or RDH14 | 10837478
MAR01127: cytochrome P450 (leukotriene B4) | H+ + leukotriene B4 + NADPH + O2 => 20-OH-LTB4 + H2O + NADP+ | mitochondria | 1.14.14.94 | CYP4F11 or CYP4F22 or CYP4F2 or CYP4F8 or CYP4F3 | -
MAR01347: fatty acid amide hydrolase (2-arachidonoylglycerol) | 2-arachidonoylglycerol + H2O <=> arachidonate + glycerol + H+ | cytosol | 3.5.1.99 | FAAH | 12023533, 11585048
MAR00937: unspecific monooxygenase (arachidonate) | arachidonate + H+ + NADPH + O2 => 16(R)-HETE + H2O + NADP+ | cytosol | 1.14.14.1 | CYP3A43 or CYP2D6 or CYP3A5 or CYP2C18 or CYP2E1 or CYP2J2 or CYP1B1 or CYP2C9 or CYP2C8 or CYP1A1 or CYP1A2 or CYP4B1 or CYP2U1 or CYP3A4 or CYP3A7 or CYP2C19 or CYP2S1 or CYP4F11 or CYP4Z1 or CYP4F12 or CYP4F8 or CYP2B6 or CYP2F1 or CYP2A13 or CYP2A7 or CYP2A6 | -
MAR00940: unspecific monooxygenase (arachidonate) | arachidonate + H+ + NADPH + O2 => 19(S)-HETE + H2O + NADP+ | cytosol | 1.14.14.1 | CYP3A43 or CYP2D6 or CYP3A5 or CYP2C18 or CYP2E1 or CYP2J2 or CYP1B1 or CYP2C9 or CYP2C8 or CYP1A1 or CYP1A2 or CYP4B1 or CYP2U1 or CYP3A4 or CYP3A7 or CYP2C19 or CYP2S1 or CYP4F11 or CYP4Z1 or CYP4F12 or CYP4F8 or CYP2B6 or CYP2F1 or CYP2A13 or CYP2A7 or CYP2A6 | -
MAR00942: unspecific monooxygenase (arachidonate) | arachidonate + H+ + NADPH + O2 => 5,6-EET + H2O + NADP+ | cytosol | 1.14.14.1 | CYP3A43 or CYP2D6 or CYP3A5 or CYP2C18 or CYP2E1 or CYP2J2 or CYP1B1 or CYP2C9 or CYP2C8 or CYP1A1 or CYP1A2 or CYP4B1 or CYP2U1 or CYP3A4 or CYP3A7 or CYP2C19 or CYP2S1 or CYP4F11 or CYP4Z1 or CYP4F12 or CYP4F8 or CYP2B6 or CYP2F1 or CYP2A13 or CYP2A7 or CYP2A6 | -
MAR00945: 5,6-EET hydrolase | 5,6-EET + H2O => 5,6-DHET | cytosol | 3.3.2.9, 3.3.2.10 | EPHX2 or EPHX1 | -
MAR00943: unspecific monooxygenase (arachidonate) | arachidonate + FADH2 + O2 => 5,6-EET + FAD + H2O | cytosol | 1.14.14.1 | CYP3A43 or CYP2D6 or CYP3A5 or CYP2C18 or CYP2E1 or CYP2J2 or CYP1B1 or CYP2C9 or CYP2C8 or CYP1A1 or CYP1A2 or CYP4B1 or CYP2U1 or CYP3A4 or CYP3A7 or CYP2C19 or CYP2S1 or CYP4F11 or CYP4Z1 or CYP4F12 or CYP4F8 or CYP2B6 or CYP2F1 or CYP2A13 or CYP2A7 or CYP2A6 | 8651708
MAR00946: unspecific monooxygenase (arachidonate) | arachidonate + H+ + NADPH + O2 => 8,9-EET + H2O + NADP+ | cytosol | 1.14.14.1 | CYP3A43 or CYP2D6 or CYP3A5 or CYP2C18 or CYP2E1 or CYP2J2 or CYP1B1 or CYP2C9 or CYP2C8 or CYP1A1 or CYP1A2 or CYP4B1 or CYP2U1 or CYP3A4 or CYP3A7 or CYP2C19 or CYP2S1 or CYP4F11 or CYP4Z1 or CYP4F12 or CYP4F8 or CYP2B6 or CYP2F1 or CYP2A13 or CYP2A7 or CYP2A6 | -
MAR00949: 8,9-EET hydrolase | 8,9-EET + H2O => 8,9-DHET | cytosol | 3.3.2.9, 3.3.2.10 | EPHX2 or EPHX1 | -
MAR00947: unspecific monooxygenase (arachidonate) | arachidonate + FADH2 + O2 => 8,9-EET + FAD + H2O | cytosol | 1.14.14.1 | CYP3A43 or CYP2D6 or CYP3A5 or CYP2C18 or CYP2E1 or CYP2J2 or CYP1B1 or CYP2C9 or CYP2C8 or CYP1A1 or CYP1A2 or CYP4B1 or CYP2U1 or CYP3A4 or CYP3A7 or CYP2C19 or CYP2S1 or CYP4F11 or CYP4Z1 or CYP4F12 or CYP4F8 or CYP2B6 or CYP2F1 or CYP2A13 or CYP2A7 or CYP2A6 | 8651708
MAR00950: unspecific monooxygenase (arachidonate) | arachidonate + H+ + NADPH + O2 => 11,12-EET + H2O + NADP+ | cytosol | 1.14.14.1 | CYP3A43 or CYP2D6 or CYP3A5 or CYP2C18 or CYP2E1 or CYP2J2 or CYP1B1 or CYP2C9 or CYP2C8 or CYP1A1 or CYP1A2 or CYP4B1 or CYP2U1 or CYP3A4 or CYP3A7 or CYP2C19 or CYP2S1 or CYP4F11 or CYP4Z1 or CYP4F12 or CYP4F8 or CYP2B6 or CYP2F1 or CYP2A13 or CYP2A7 or CYP2A6 | -
MAR00953: 11,12-EET hydrolase | 11,12-EET + H2O => 11,12-DHET | cytosol | 3.3.2.9, 3.3.2.10 | EPHX2 or EPHX1 | -
MAR00954: unspecific monooxygenase (arachidonate) | arachidonate + H+ + NADPH + O2 => 14,15-EET + H2O + NADP+ | cytosol | 1.14.14.1 | CYP3A43 or CYP2D6 or CYP3A5 or CYP2C18 or CYP2E1 or CYP2J2 or CYP1B1 or CYP2C9 or CYP2C8 or CYP1A1 or CYP1A2 or CYP4B1 or CYP2U1 or CYP3A4 or CYP3A7 or CYP2C19 or CYP2S1 or CYP4F11 or CYP4Z1 or CYP4F12 or CYP4X1 or CYP4F8 or CYP2B6 or CYP2F1 or CYP2A13 or CYP2A7 or CYP2A6 | -
MAR00957: 14,15-EET hydrolase | 14,15-EET + H2O => 14,15-DHET | cytosol | 3.3.2.9, 3.3.2.10 | EPHX2 or EPHX1 | -
MAR00955: unspecific monooxygenase (arachidonate) | arachidonate + FADH2 + O2 => 14,15-EET + FAD + H2O | cytosol | 1.14.14.1 | CYP3A43 or CYP2D6 or CYP3A5 or CYP2C18 or CYP2E1 or CYP2J2 or CYP1B1 or CYP2C9 or CYP2C8 or CYP1A1 or CYP1A2 or CYP4B1 or CYP2U1 or CYP3A4 or CYP3A7 or CYP2C19 or CYP2S1 or CYP4F11 or CYP4Z1 or CYP4F12 or CYP4X1 or CYP4F8 or CYP2B6 or CYP2F1 or CYP2A13 or CYP2A7 or CYP2A6 | 8651708
MAR01062: Arachidonate:oxygen 8-oxidoreductase | arachidonate + O2 => 8(S)-HPETE | cytosol | 1.13.11.31 | ALOX12 | -
MAR01064: Arachidonate: oxygen 11-oxidoreductase | arachidonate + O2 => (11R)-HPETE | cytosol | 1.13.11.31 | ALOX12 | -
MAR03005: Arachidonate 5-Lipoxygenase | 15(R)-HETE + O2 => (5S,6S)-epoxy-(15R)-hydroxy-ETE + H2O | nucleus | 1.13.11.34 | ALOX5 | 11323741, 9870464
MAR03788: Unspecific Monooxygenase | arachidonate + FADH2 + O2 => 11,12-EET + FAD + H2O | endoplasmic reticulum | 1.14.14.1 | CYP3A43 or CYP2D6 or CYP3A5 or CYP2C18 or CYP2E1 or CYP2J2 or CYP1B1 or CYP2C9 or CYP2C8 or CYP1A1 or CYP1A2 or CYP4B1 or CYP3A4 or CYP3A7 or CYP2S1 or CYP4F11 or CYP4Z1 or CYP4F12 or CYP4F8 or CYP2B6 or CYP2F1 or CYP2A13 or CYP2A7 or CYP2A6 | 8651708
MAR03891: Leukotriene-B4 20-Monooxygenase | 5(S)-HETE + H+ + NADPH + O2 => 20-hydroxy-5S-HETE + H2O + NADP+ | endoplasmic reticulum | 1.14.14.94 | CYP4F22 or CYP4F2 or CYP4F3 | 1326548, 7929234
MAR03893: Arachidonate 5-Lipoxygenase | 2 5(S)-HETE + O2 => 2 5,15-DiHETE | nucleus | 1.13.11.34 | ALOX5 | 1326548, 7929234
MAR03896: Carbonyl Reductase (NADPH) | 5(S)-HETE + NADP+ <=> 5-oxo-ETE + H+ + NADPH | peroxisome | 1.1.1.184 | DHRS4 | 1326548, 7929234
MAR03936: Arachidonate 12-Lipoxygenase | 2 5-oxo-ETE + O2 => 2 5-oxo-12-HETE | peroxisome | 1.13.11.31 | - | 1326548, 7929234
MAR03888: Carbonyl Reductase (NADPH) | leukotriene B4 + NADP+ <=> 5-oxo-12-HETE + H+ + NADPH | peroxisome | 1.1.1.184 | DHRS4 | 1326548, 7929234
MAR03906: Arachidonate 5-Lipoxygenase | 2 12(S)-HETE + O2 => 2 leukotriene B4 | nucleus | 1.13.11.34 | ALOX5 | 10224163, 2377602, 9837935
MAR03918: Glutathione Peroxidase | 12(S)-HPETE <=> hepoxilin A3 | mitochondria | 1.11.1.9 | GPX4 or GPX1 | 10224163, 2377602, 3942774, 9837935
MAR03926: Glutathione Transferase | GSH + hepoxilin A3 <=> hepoxilin A3-c | mitochondria | 2.5.1.18 | MGST1 or GSTZ1 or GSTK1 | 9755286
MAR03924: Glutathione Peroxidase | 12(S)-HPETE <=> hepoxilin A3 | nucleus | 1.11.1.9 | GPX4 | 10224163, 2377602, 3942774, 9837935
MAR03927: Arachidonate 12-Lipoxygenase | 2 5(S)-HETE + O2 => 2 leukotriene B4 | nucleus | 1.13.11.31 | - | 1326548, 7929234
MAR03930: Arachidonate 12-Lipoxygenase | 2 5(S)-HETE + O2 => 2 leukotriene B4 | peroxisome | 1.13.11.31 | - | 1326548, 7929234
MAR03932: Arachidonate 12-Lipoxygenase | 2 5-oxo-ETE + O2 => 2 5-oxo-12-HETE | cytosol | 1.13.11.31 | ALOX12 | 1326548, 7929234